Mada85 (Talon-Jost/SynCom): valproate beta-oxidation
Organism: an organism or community that the file does not name
66 reactions and 17 genes.

1. Succinyl-CoA:acetyl-CoA C-acyltransferase, EC 2.3.1.9, 2.3.1.16
   CoA + 3-Oxoadipyl-CoA -> Acetyl-CoA + Succinyl-CoA  (cytosol)
   Genes: gnl_DSMZ_unitig_0_quiver_consensus_1499749_1501008 or gnl_DSMZ_unitig_0_quiver_consensus_2292460_2293506

2. acetyl-CoA:propanoyl-CoA 2-C-acetyltransferase, EC 2.3.1.9, 2.3.1.16
   Acetyl-CoA + Propionyl-CoA <-> CoA + 2-Methylacetoacetyl-CoA  (cytosol)
   Genes: gnl_DSMZ_unitig_0_quiver_consensus_1499749_1501008 or gnl_DSMZ_unitig_0_quiver_consensus_2292460_2293506

3. butanoyl-CoA:acetyl-CoA C-butanoyltransferase, EC 2.3.1.9, 2.3.1.16
   Acetyl-CoA + Butyryl-CoA <-> CoA + 3-Oxohexanoyl-CoA  (cytosol)
   Genes: gnl_DSMZ_unitig_0_quiver_consensus_1499749_1501008 or gnl_DSMZ_unitig_0_quiver_consensus_2292460_2293506

4. (S)-Hydroxyhexanoyl-CoA:NAD+ oxidoreductase, EC 1.1.1.35
   NAD + (S)-Hydroxyhexanoyl-CoA <-> H+ + NADH + 3-Oxohexanoyl-CoA  (cytosol)
   Genes: gnl_DSMZ_unitig_0_quiver_consensus_3280824_3278668 or gnl_DSMZ_unitig_0_quiver_consensus_41899_44052

5. Octanoyl-CoA:acetyl-CoA C-acyltransferase, EC 2.3.1.9, 2.3.1.16
   Acetyl-CoA + Octanoyl-CoA <-> CoA + 3-Oxodecanoyl-CoA  (cytosol)
   Genes: gnl_DSMZ_unitig_0_quiver_consensus_1499749_1501008 or gnl_DSMZ_unitig_0_quiver_consensus_2292460_2293506

6. (S)-Hydroxydecanoyl-CoA:NAD+ oxidoreductase, EC 1.1.1.35
   NAD + (S)-Hydroxydecanoyl-CoA <-> H+ + NADH + 3-Oxodecanoyl-CoA  (cytosol)
   Genes: gnl_DSMZ_unitig_0_quiver_consensus_3280824_3278668 or gnl_DSMZ_unitig_0_quiver_consensus_41899_44052

7. myristoyl-CoA:acetylCoA C-myristoyltransferase, EC 2.3.1.9, 2.3.1.16
   Acetyl-CoA + Myristoyl-CoA <-> CoA + 3-Oxopalmitoyl-CoA  (cytosol)
   Genes: gnl_DSMZ_unitig_0_quiver_consensus_1499749_1501008 or gnl_DSMZ_unitig_0_quiver_consensus_2292460_2293506

8. (S)-3-Hydroxyhexadecanoyl-CoA:NAD+ oxidoreductase, EC 1.1.1.35
   NAD + (S)-3-Hydroxyhexadecanoyl-CoA <-> H+ + NADH + 3-Oxopalmitoyl-CoA  (cytosol)
   Genes: gnl_DSMZ_unitig_0_quiver_consensus_3280824_3278668 or gnl_DSMZ_unitig_0_quiver_consensus_41899_44052

9. Decanoyl-CoA:acetyl-CoA C-acyltransferase, EC 2.3.1.9, 2.3.1.16
   Acetyl-CoA + Decanoyl-CoA <-> CoA + 3-Oxododecanoyl-CoA  (cytosol)
   Genes: gnl_DSMZ_unitig_0_quiver_consensus_1499749_1501008 or gnl_DSMZ_unitig_0_quiver_consensus_2292460_2293506

10. (S)-3-Hydroxydodecanoyl-CoA:NAD+ oxidoreductase, EC 1.1.1.35
   NAD + (S)-3-Hydroxydodecanoyl-CoA <-> H+ + NADH + 3-Oxododecanoyl-CoA  (cytosol)
   Genes: gnl_DSMZ_unitig_0_quiver_consensus_3280824_3278668 or gnl_DSMZ_unitig_0_quiver_consensus_41899_44052

11. Hexanoyl-CoA:acetyl-CoA C-acyltransferase, EC 2.3.1.9, 2.3.1.16
   Acetyl-CoA + Hexanoyl-CoA <-> CoA + 3-Oxooctanoyl-CoA  (cytosol)
   Genes: gnl_DSMZ_unitig_0_quiver_consensus_1499749_1501008 or gnl_DSMZ_unitig_0_quiver_consensus_2292460_2293506

12. (S)-Hydroxyoctanoyl-CoA:NAD+ oxidoreductase, EC 1.1.1.35
   NAD + (S)-Hydroxyoctanoyl-CoA <-> H+ + NADH + 3-Oxooctanoyl-CoA  (cytosol)
   Genes: gnl_DSMZ_unitig_0_quiver_consensus_3280824_3278668 or gnl_DSMZ_unitig_0_quiver_consensus_41899_44052

13. rxn03796, EC 2.3.1.9, 2.3.1.16
   CoA + Benzoyl acetyl-CoA <-> H+ + Acetyl-CoA + Benzoyl-CoA  (cytosol)
   Genes: gnl_DSMZ_unitig_0_quiver_consensus_1499749_1501008 or gnl_DSMZ_unitig_0_quiver_consensus_2292460_2293506

14. Acyl-CoA:acetyl-CoA C-acyltransferase, EC 2.3.1.9, 2.3.1.16
   Acetyl-CoA + Acyl-CoA <-> CoA + 3-Oxoacyl-CoA  (cytosol)
   Genes: gnl_DSMZ_unitig_0_quiver_consensus_1499749_1501008 or gnl_DSMZ_unitig_0_quiver_consensus_2292460_2293506

15. (3S)-3-Hydroxyacyl-CoA:NAD+ oxidoreductase, EC 1.1.1.35
   NAD + (S)-3-Hydroxyacyl-CoA <-> H+ + NADH + 3-Oxoacyl-CoA  (cytosol)
   Genes: gnl_DSMZ_unitig_0_quiver_consensus_3280824_3278668 or gnl_DSMZ_unitig_0_quiver_consensus_41899_44052

16. Lauroyl-CoA:acetyl-CoA C-acyltransferase, EC 2.3.1.9, 2.3.1.16
   Acetyl-CoA + Lauroyl-CoA <-> CoA + 3-Oxotetradecanoyl-CoA  (cytosol)
   Genes: gnl_DSMZ_unitig_0_quiver_consensus_1499749_1501008 or gnl_DSMZ_unitig_0_quiver_consensus_2292460_2293506

17. (S)-3-Hydroxytetradecanoyl-CoA:NAD+ oxidoreductase, EC 1.1.1.35
   H+ + NADH + 3-Oxotetradecanoyl-CoA -> NAD + (S)-3-Hydroxytetradecanoyl-CoA  (cytosol)
   Genes: gnl_DSMZ_unitig_0_quiver_consensus_3280824_3278668 or gnl_DSMZ_unitig_0_quiver_consensus_41899_44052

18. (S)-3-Hydroxytetradecanoyl-CoA hydro-lyase, EC 4.2.1.17
   (S)-3-Hydroxytetradecanoyl-CoA <-> H2O + (2E)-Tetradecenoyl-CoA  (cytosol)
   Genes: gnl_DSMZ_unitig_0_quiver_consensus_3280824_3278668 or gnl_DSMZ_unitig_0_quiver_consensus_41899_44052

19. rxn07681, EC 2.3.1.9, 2.3.1.16
   Acetyl-CoA + OPC6-CoA <-> CoA + 3-Oxo-OPC8-CoA  (cytosol)
   Genes: gnl_DSMZ_unitig_0_quiver_consensus_1499749_1501008 or gnl_DSMZ_unitig_0_quiver_consensus_2292460_2293506

20. rxn07680, EC 1.1.1.35
   NAD + 3-Hydroxy-OPC8-CoA <-> H+ + NADH + 3-Oxo-OPC8-CoA  (cytosol)
   Genes: gnl_DSMZ_unitig_0_quiver_consensus_3280824_3278668 or gnl_DSMZ_unitig_0_quiver_consensus_41899_44052

21. rxn07685, EC 2.3.1.9, 2.3.1.16
   Acetyl-CoA + OPC4-CoA <-> CoA + 3-Oxo-OPC6-CoA  (cytosol)
   Genes: gnl_DSMZ_unitig_0_quiver_consensus_1499749_1501008 or gnl_DSMZ_unitig_0_quiver_consensus_2292460_2293506

22. rxn07684, EC 1.1.1.35
   NAD + 3-Hydroxy-OPC6-CoA <-> H+ + NADH + 3-Oxo-OPC6-CoA  (cytosol)
   Genes: gnl_DSMZ_unitig_0_quiver_consensus_3280824_3278668 or gnl_DSMZ_unitig_0_quiver_consensus_41899_44052

23. rxn07689, EC 2.3.1.9, 2.3.1.16
   Acetyl-CoA + (+)-7-Isojasmonic acid CoA <-> CoA + 3-Oxo-OPC4-CoA  (cytosol)
   Genes: gnl_DSMZ_unitig_0_quiver_consensus_1499749_1501008 or gnl_DSMZ_unitig_0_quiver_consensus_2292460_2293506

24. rxn07688, EC 1.1.1.35
   NAD + 3-Hydroxy-OPC4-CoA <-> H+ + NADH + 3-Oxo-OPC4-CoA  (cytosol)
   Genes: gnl_DSMZ_unitig_0_quiver_consensus_3280824_3278668 or gnl_DSMZ_unitig_0_quiver_consensus_41899_44052

25. rxn07727, EC 2.3.1.9, 2.3.1.16
   Acetyl-CoA + (4Z,7Z,10Z,13Z,16Z,19Z)-Docosahexaenoyl-CoA <-> CoA + (6Z,9Z,12Z,15Z,18Z,21Z)-3-Oxotetracosahexa-6,9,12,15,18,21-enoyl-CoA  (cytosol)
   Genes: gnl_DSMZ_unitig_0_quiver_consensus_1499749_1501008 or gnl_DSMZ_unitig_0_quiver_consensus_2292460_2293506

26. rxn07743, EC 2.3.1.9, 2.3.1.16
   Acetyl-CoA + (4Z,7Z,10Z,13Z,16Z)-Docosapentaenoyl-CoA <-> CoA + (6Z,9Z,12Z,15Z,18Z)-3-Oxotetracosapenta-6,9,12,15,18-enoyl-CoA  (cytosol)
   Genes: gnl_DSMZ_unitig_0_quiver_consensus_1499749_1501008 or gnl_DSMZ_unitig_0_quiver_consensus_2292460_2293506

27. 7-methyl-3-oxo-6-octenoyl-CoA:acetyl-CoA C-acyltransferase, EC 2.3.1.9, 2.3.1.16
   CoA + 7-Methyl-3-oxo-6-octenoyl-CoA <-> Acetyl-CoA + 5-Methylhex-4-enoyl-CoA  (cytosol)
   Genes: gnl_DSMZ_unitig_0_quiver_consensus_1499749_1501008 or gnl_DSMZ_unitig_0_quiver_consensus_2292460_2293506

28. 3-methylcrotonyl-CoA:acetyl-CoA C-acyltransferase, EC 2.3.1.9, 2.3.1.16
   CoA + 5-Methyl-3-oxo-4-hexenoyl-CoA <-> H+ + Acetyl-CoA + Dimethylacryloyl-CoA  (cytosol)
   Genes: gnl_DSMZ_unitig_0_quiver_consensus_1499749_1501008 or gnl_DSMZ_unitig_0_quiver_consensus_2292460_2293506

29. 3-Hydroxyisopentyl-CoA hydro-lyase, EC 4.2.1.17
   3-Hydroxyisovaleryl-CoA <-> H2O + H+ + Dimethylacryloyl-CoA  (cytosol)
   Genes: gnl_DSMZ_unitig_0_quiver_consensus_3280824_3278668 or gnl_DSMZ_unitig_0_quiver_consensus_41899_44052

30. Butanoyl-CoA:oxygen 2-oxidoreductase, EC 1.3.8.1
   Crotonyl-CoA + FADH2 -> H+ + FAD + Butyryl-CoA  (cytosol)
   Genes: gnl_DSMZ_unitig_0_quiver_consensus_2899059_2900927

31. Butanoate:CoA ligase (AMP-forming), EC 6.2.1.2, 6.2.1.3
   ATP + CoA + Butyrate -> PPi + H+ + AMP + Butyryl-CoA  (cytosol)
   Genes: gnl_DSMZ_unitig_0_quiver_consensus_1211454_1209952 or gnl_DSMZ_unitig_0_quiver_consensus_3286483_3284906 or gnl_DSMZ_unitig_0_quiver_consensus_3289985_3288405 or gnl_DSMZ_unitig_0_quiver_consensus_516706_518142 or gnl_DSMZ_unitig_0_quiver_consensus_912892_911357

32. (S)-3-Hydroxybutanoyl-CoA:NAD+ oxidoreductase, EC 1.1.1.35
   NAD + (S)-3-Hydroxybutyryl-CoA <-> H+ + NADH + Acetoacetyl-CoA  (cytosol)
   Genes: gnl_DSMZ_unitig_0_quiver_consensus_3280824_3278668 or gnl_DSMZ_unitig_0_quiver_consensus_41899_44052

33. 2-Methylpropanoyl-CoA:oxygen 2,3-oxidoreductase, EC 1.3.8.1
   O2 + 2 Isobutyryl-CoA -> 2 H2O + 2 Methacrylyl-CoA  (cytosol)
   Genes: gnl_DSMZ_unitig_0_quiver_consensus_2899059_2900927

34. (S)-3-Hydroxyisobutyryl-CoA hydro-lyase, EC 4.2.1.17
   H2O + Methacrylyl-CoA <-> (S)-3-Hydroxyisobutyryl-CoA  (cytosol)
   Genes: gnl_DSMZ_unitig_0_quiver_consensus_3280824_3278668 or gnl_DSMZ_unitig_0_quiver_consensus_41899_44052

35. Enoyl-CoA hydratase, EC 4.2.1.17
   H2O + H+ + Methacrylyl-CoA <-> 3-Hydroxyisobutyryl-CoA  (cytosol)
   Genes: gnl_DSMZ_unitig_0_quiver_consensus_3280824_3278668 or gnl_DSMZ_unitig_0_quiver_consensus_41899_44052

36. 3-Hydroxypropionyl-CoA hydro-lyase, EC 4.2.1.17
   3-Hydroxypropanoyl-CoA <-> H2O + Acrylyl-CoA  (cytosol)
   Genes: gnl_DSMZ_unitig_0_quiver_consensus_3280824_3278668 or gnl_DSMZ_unitig_0_quiver_consensus_41899_44052 or gnl_DSMZ_unitig_0_quiver_consensus_708447_707575

37. (S)-3-Hydroxydodecanoyl-CoA hydro-lyase, EC 4.2.1.17
   (S)-3-Hydroxydodecanoyl-CoA <-> H2O + (2E)-Dodecenoyl-CoA  (cytosol)
   Genes: gnl_DSMZ_unitig_0_quiver_consensus_3280824_3278668 or gnl_DSMZ_unitig_0_quiver_consensus_41899_44052

38. (2S,3S)-3-Hydroxy-2-methylbutanoyl-CoA hydro-liase, EC 4.2.1.17
   2-methyl-3-hydroxy-butyryl-CoA <-> H2O + Tiglyl-CoA  (cytosol)
   Genes: gnl_DSMZ_unitig_0_quiver_consensus_3280824_3278668 or gnl_DSMZ_unitig_0_quiver_consensus_41899_44052

39. 2-methyl-branched-chain-acyl-CoA:NAD+ 2-oxidoreductase, EC 1.3.8.5, 1.3.1.52
   H+ + NADH + Tiglyl-CoA -> NAD + 2-Methylbutyryl-CoA  (cytosol)
   Genes: gnl_DSMZ_unitig_0_quiver_consensus_2367144_2365978 or gnl_DSMZ_unitig_0_quiver_consensus_2391912_2390740 or gnl_DSMZ_unitig_0_quiver_consensus_2676376_2675216 or gnl_DSMZ_unitig_0_quiver_consensus_3282201_3283349 or gnl_DSMZ_unitig_0_quiver_consensus_347821_346730 or gnl_DSMZ_unitig_0_quiver_consensus_702856_704010

40. (S)-2-methylbutanoyl-CoA:oxygen 2,3-oxidoreductase, EC 1.3.8.1
   O2 + 2 2-Methylbutyryl-CoA -> 2 H2O + 2 Tiglyl-CoA  (cytosol)
   Genes: gnl_DSMZ_unitig_0_quiver_consensus_2899059_2900927

41. Enoyl-CoA-hydratase-1, EC 4.2.1.17
   H2O + H+ + Tiglyl-CoA <-> 3-Hydroxy-2-methyl-butyryl-CoA  (cytosol)
   Genes: gnl_DSMZ_unitig_0_quiver_consensus_3280824_3278668 or gnl_DSMZ_unitig_0_quiver_consensus_41899_44052

42. (S)-3-Hydroxyhexadecanoyl-CoA hydro-lyase, EC 4.2.1.17
   (S)-3-Hydroxyhexadecanoyl-CoA <-> H2O + (2E)-Hexadecenoyl-CoA  (cytosol)
   Genes: gnl_DSMZ_unitig_0_quiver_consensus_3280824_3278668 or gnl_DSMZ_unitig_0_quiver_consensus_41899_44052

43. (S)-Hydroxydecanoyl-CoA hydro-lyase, EC 4.2.1.17
   (S)-Hydroxydecanoyl-CoA <-> H2O + (2E)-Decenoyl-CoA  (cytosol)
   Genes: gnl_DSMZ_unitig_0_quiver_consensus_3280824_3278668 or gnl_DSMZ_unitig_0_quiver_consensus_41899_44052

44. (S)-Hydroxyoctanoyl-CoA hydro-lyase, EC 4.2.1.17
   (S)-Hydroxyoctanoyl-CoA <-> H2O + (2E)-Octenoyl-CoA  (cytosol)
   Genes: gnl_DSMZ_unitig_0_quiver_consensus_3280824_3278668 or gnl_DSMZ_unitig_0_quiver_consensus_41899_44052

45. (S)-Hydroxyhexanoyl-CoA hydro-lyase, EC 4.2.1.17
   (S)-Hydroxyhexanoyl-CoA <-> H2O + (2E)-Hexenoyl-CoA  (cytosol)
   Genes: gnl_DSMZ_unitig_0_quiver_consensus_3280824_3278668 or gnl_DSMZ_unitig_0_quiver_consensus_41899_44052

46. Hexanoyl-CoA:(acceptor) 2,3-oxidoreductase, EC 1.3.8.8
   H+ + FAD + Hexanoyl-CoA <-> FADH2 + (2E)-Hexenoyl-CoA  (cytosol)
   Genes: gnl_DSMZ_unitig_0_quiver_consensus_2899059_2900927

47. 3alpha,7alpha,24-trihydroxy-5beta-cholestanoyl-CoA:NAD+ oxidoreductase, EC 1.1.1.35
   NAD + 3alpha,7alpha,24-Trihydroxy-5beta-cholestanoyl-CoA <-> H+ + NADH + 3alpha,7alpha-Dihydroxy-5beta-24-oxocholestanoyl-CoA  (cytosol)
   Genes: gnl_DSMZ_unitig_0_quiver_consensus_3280824_3278668 or gnl_DSMZ_unitig_0_quiver_consensus_41899_44052

48. acetyl-CoA C-acyltransferase, putative / 3-ketoacyl-CoA thiolase, putative, EC 2.3.1.9, 2.3.1.16
   CoA + 3alpha,7alpha-Dihydroxy-5beta-24-oxocholestanoyl-CoA -> Propionyl-CoA + Chenodeoxyglycocholoyl-CoA  (cytosol)
   Genes: gnl_DSMZ_unitig_0_quiver_consensus_1499749_1501008 or gnl_DSMZ_unitig_0_quiver_consensus_2292460_2293506

49. 3alpha,7alpha,12alpha,24-tetrahydroxy-5beta-cholestanoyl-CoA:NAD+ oxidoreductase, EC 1.1.1.35
   NAD + 3alpha,7alpha,12alpha,24-Tetrahydroxy-5beta-cholestanoyl-CoA <-> H+ + NADH + 3alpha,7alpha,12alpha-Trihydroxy-5beta-24-oxocholestanoyl-CoA  (cytosol)
   Genes: gnl_DSMZ_unitig_0_quiver_consensus_3280824_3278668 or gnl_DSMZ_unitig_0_quiver_consensus_41899_44052

50. 3alpha,7alpha,12alpha,24-tetrahydroxy-5beta-cholestanoyl-CoA:NAD+ oxidoreductase, EC 1.1.1.35
   NAD + (24R,25R)-3alpha,7alpha,12alpha,24-Tetrahydroxy-5beta-cholestan-26- oyl-CoA <-> H+ + NADH + 3alpha,7alpha,12alpha-Trihydroxy-5beta-24-oxocholestanoyl-CoA  (cytosol)
   Genes: gnl_DSMZ_unitig_0_quiver_consensus_3280824_3278668 or gnl_DSMZ_unitig_0_quiver_consensus_41899_44052

51. (3S)-3-Hydroxyacyl-CoA:NAD+ oxidoreductase, EC 1.1.1.35
   NAD + (Hydroxymethylphenyl)succinyl-CoA <-> H+ + NADH + Benzoylsuccinyl-CoA  (cytosol)
   Genes: gnl_DSMZ_unitig_0_quiver_consensus_3280824_3278668 or gnl_DSMZ_unitig_0_quiver_consensus_41899_44052

52. cis-2-Methyl-5-isopropylhexa-2,5-dienoyl-CoA hydro-lyase, EC 4.2.1.17
   H2O + cis-2-Methyl-5-isopropylhexa-2,5-dienoyl-CoA <-> 3-Hydroxy-2,6-dimethyl-5-methylene-heptanoyl-CoA  (cytosol)
   Genes: gnl_DSMZ_unitig_0_quiver_consensus_3280824_3278668 or gnl_DSMZ_unitig_0_quiver_consensus_41899_44052

53. trans-2-Methyl-5-isopropylhexa-2,5-dienoyl-CoA hydro-lyase, EC 4.2.1.17
   H2O + trans-2-Methyl-5-isopropylhexa-2,5-dienoyl-CoA <-> 3-Hydroxy-2,6-dimethyl-5-methylene-heptanoyl-CoA  (cytosol)
   Genes: gnl_DSMZ_unitig_0_quiver_consensus_3280824_3278668 or gnl_DSMZ_unitig_0_quiver_consensus_41899_44052

54. (S)-3-hydroxyacyl-CoA:NAD+ oxidoreductase, EC 1.1.1.35
   H+ + NADH + 3-Oxoadipyl-CoA -> NAD + (3S)-3-Hydroxyadipyl-CoA  (cytosol)
   Genes: gnl_DSMZ_unitig_0_quiver_consensus_3280824_3278668 or gnl_DSMZ_unitig_0_quiver_consensus_41899_44052

55. (3S)-3-hydroxyacyl-CoA hydro-lyase, EC 4.2.1.17
   H2O + 5-Carboxy-2-pentenoyl-CoA <-> H+ + (3S)-3-Hydroxyadipyl-CoA  (cytosol)
   Genes: gnl_DSMZ_unitig_0_quiver_consensus_3280824_3278668 or gnl_DSMZ_unitig_0_quiver_consensus_41899_44052

56. (3S)-3-Hydroxyacyl-CoA hydro-lyase, EC 4.2.1.17
   (S)-3-Hydroxyacyl-CoA <-> H2O + trans-2-Enoyl-CoA  (cytosol)
   Genes: gnl_DSMZ_unitig_0_quiver_consensus_3280824_3278668 or gnl_DSMZ_unitig_0_quiver_consensus_41899_44052

57. (3R)-3-Hydroxyacyl-CoA hydro-lyase, EC 4.2.1.17
   (R)-3-Hydroxyacyl-CoA <-> H2O + cis-2,3-Dehydroacyl-CoA  (cytosol)
   Genes: gnl_DSMZ_unitig_0_quiver_consensus_3280824_3278668 or gnl_DSMZ_unitig_0_quiver_consensus_41899_44052

58. rxn07679, EC 4.2.1.17
   3-Hydroxy-OPC8-CoA <-> H2O + trans-2-Enoyl-OPC8-CoA  (cytosol)
   Genes: gnl_DSMZ_unitig_0_quiver_consensus_3280824_3278668 or gnl_DSMZ_unitig_0_quiver_consensus_41899_44052

59. rxn07683, EC 4.2.1.17
   3-Hydroxy-OPC6-CoA <-> H2O + trans-2-Enoyl-OPC6-CoA  (cytosol)
   Genes: gnl_DSMZ_unitig_0_quiver_consensus_3280824_3278668 or gnl_DSMZ_unitig_0_quiver_consensus_41899_44052

60. rxn07687, EC 4.2.1.17
   3-Hydroxy-OPC4-CoA <-> H2O + trans-2-Enoyl-OPC4-CoA  (cytosol)
   Genes: gnl_DSMZ_unitig_0_quiver_consensus_3280824_3278668 or gnl_DSMZ_unitig_0_quiver_consensus_41899_44052

61. 3-hydroxy-5-methylhex-4-enoyl-CoA hydro-lyase, EC 4.2.1.17
   H2O + (2E)-5-Methylhexa-2,4-dienoyl-CoA <-> 3-Hydroxy-5-methylhex-4-enoyl-CoA  (cytosol)
   Genes: gnl_DSMZ_unitig_0_quiver_consensus_3280824_3278668 or gnl_DSMZ_unitig_0_quiver_consensus_41899_44052

62. 3-hydroxy-5-methylhex-4-enoyl-CoA:NAD+ oxidoreductase, EC 1.1.1.35
   NAD + 3-Hydroxy-5-methylhex-4-enoyl-CoA <-> H+ + NADH + 5-Methyl-3-oxo-4-hexenoyl-CoA  (cytosol)
   Genes: gnl_DSMZ_unitig_0_quiver_consensus_3280824_3278668 or gnl_DSMZ_unitig_0_quiver_consensus_41899_44052

63. 3-hydroxyacyl-CoA dehydratase (3-hydroxyoctadecanoyl-CoA), EC 4.2.1.17
   (S)-3-Hydroxyoctadecanoyl-CoA <-> H2O + (2E)-Octadecenoyl-CoA  (cytosol)
   Genes: gnl_DSMZ_unitig_0_quiver_consensus_3280824_3278668 or gnl_DSMZ_unitig_0_quiver_consensus_41899_44052

64. 3-hydroxyacyl-CoA dehydrogenase (3-oxooctadecanoyl-CoA), EC 1.1.1.35
   NAD + (S)-3-Hydroxyoctadecanoyl-CoA -> H+ + NADH + 3-Oxostearoyl-CoA  (cytosol)
   Genes: gnl_DSMZ_unitig_0_quiver_consensus_3280824_3278668 or gnl_DSMZ_unitig_0_quiver_consensus_41899_44052

65. 3-ketoacyl-CoA thiolase, EC 2.3.1.9, 2.3.1.16
   CoA + 3-Oxostearoyl-CoA -> H+ + Acetyl-CoA + Palmitoyl-CoA  (cytosol)
   Genes: gnl_DSMZ_unitig_0_quiver_consensus_1499749_1501008 or gnl_DSMZ_unitig_0_quiver_consensus_2292460_2293506

66. 3-Hydroxy-2-methylpropanoate:NAD+ oxidoreductase, EC 1.1.1.35
   NAD + (2R)-3-hydroxy-2-methylpropanoate <-> H+ + NADH + (2S)-2-methyl-3-oxopropanoate  (cytosol)
   Genes: gnl_DSMZ_unitig_0_quiver_consensus_3280824_3278668 or gnl_DSMZ_unitig_0_quiver_consensus_41899_44052

Genes: gnl_DSMZ_unitig_0_quiver_consensus_1499749_1501008, gnl_DSMZ_unitig_0_quiver_consensus_2292460_2293506, gnl_DSMZ_unitig_0_quiver_consensus_2899059_2900927, gnl_DSMZ_unitig_0_quiver_consensus_1211454_1209952, gnl_DSMZ_unitig_0_quiver_consensus_3286483_3284906, gnl_DSMZ_unitig_0_quiver_consensus_3289985_3288405, gnl_DSMZ_unitig_0_quiver_consensus_516706_518142, gnl_DSMZ_unitig_0_quiver_consensus_912892_911357, gnl_DSMZ_unitig_0_quiver_consensus_3280824_3278668, gnl_DSMZ_unitig_0_quiver_consensus_41899_44052, gnl_DSMZ_unitig_0_quiver_consensus_708447_707575, gnl_DSMZ_unitig_0_quiver_consensus_2367144_2365978, gnl_DSMZ_unitig_0_quiver_consensus_2391912_2390740, gnl_DSMZ_unitig_0_quiver_consensus_2676376_2675216, gnl_DSMZ_unitig_0_quiver_consensus_3282201_3283349, gnl_DSMZ_unitig_0_quiver_consensus_347821_346730, gnl_DSMZ_unitig_0_quiver_consensus_702856_704010